A KEGG organism pathway
Organism: Helicobacter pylori Rif2 (Prokaryotes > Bacteria > Campylobacterota > Helicobacter)
The steps and any description are KEGG's general ones. This genome's genes are matched to them by orthology.
Only part of this genome's gene assignments is listed here.

## Reactions
2-Hydroxymuconate <=> gamma-Oxalocrotonate (R03966, EC 5.3.2.6). Catalysed by 4-oxalocrotonate tautomerase: C730_04760.
Acetoacetyl-CoA => Acetyl-CoA. 2 Acetyl-CoA <=> CoA + Acetoacetyl-CoA (R00238, EC 2.3.1.9). Catalysed by acetyl-CoA C-acetyltransferase: C730_03560.

Name of this pathway: Benzoate degradation - Helicobacter pylori Rif2
KEGG pathway hei00362
Class: Metabolism > Xenobiotics biodegradation and metabolism
